EMBL GEMs Mycobacterium rhodesiae JS60: Oxidative Phosphorylation
Organism: Mycobacterium rhodesiae JS60
23 reactions and 41 genes.
The model file names no subsystems; reactions are grouped by the subsystem or pathway that their identifiers have in BiGG, VMH, KEGG or MetaCyc, so a group may be only a fragment of its pathway.

reaction | equation | compartment | EC | gene rule | PMID
CYTBD: Cytochrome oxidase bd (ubiquinol-8: 2 protons) | 2 H+ [cytosol] + 0.5 O2 [cytosol] + Ubiquinol-8 [cytosol] → H2O [cytosol] + Ubiquinone-8 [cytosol] + 2 H+ [extracellular space] | several | - | WP_005149003.1 and WP_005149004.1 and WP_005149005.1 and WP_005149006.1 | -
FDH2: Formate dehydrogenase (quinone-8: 2 protons) | Formate [cytosol] + 3 H+ [cytosol] + Ubiquinone-8 [cytosol] → CO2 [cytosol] + Ubiquinol-8 [cytosol] + 2 H+ [extracellular space] | several | 1.2.2.1 | WP_005143660.1 | -
GLCDpp: Glucose dehydrogenase (ubiquinone-8 as acceptor) (periplasm) | Ubiquinone-8 [cytosol] + D-Glucose [periplasm] + H2O [periplasm] → Ubiquinol-8 [cytosol] + D-Gluconate [periplasm] + H+ [periplasm] | several | - | WP_005140386.1 or WP_081479096.1 | -
HYD1: Hydrogenase (ubiquinone-8: 2 protons) | 2 H+ [cytosol] + H2 [cytosol] + Ubiquinone-8 [cytosol] → Ubiquinol-8 [cytosol] + 2 H+ [extracellular space] | several | - | WP_005141693.1 and WP_005141694.1 | -
HYD1pp: Hydrogenase (ubiquinone-8: 2 protons) (periplasm) | 2 H+ [cytosol] + H2 [cytosol] + Ubiquinone-8 [cytosol] → Ubiquinol-8 [cytosol] + 2 H+ [periplasm] | several | - | WP_005141693.1 and WP_005141694.1 | -
HYD2pp: Hydrogenase (menaquinone8: 2 protons) (periplasm) | 2 H+ [cytosol] + H2 [cytosol] + Menaquinone 8 [cytosol] → Menaquinol 8 [cytosol] + 2 H+ [periplasm] | several | - | WP_005141693.1 and WP_005141694.1 | -
HYD3: Hydrogenase (Demethylmenaquinone-8: 2 protons) | 2-Demethylmenaquinone 8 [cytosol] + 2 H+ [cytosol] + H2 [cytosol] → 2-Demethylmenaquinol 8 [cytosol] + 2 H+ [extracellular space] | several | 1.18.99.1 | WP_005141693.1 and WP_005141694.1 | -
HYD3pp: Hydrogenase (Demethylmenaquinone-8: 2 protons) (periplasm) | 2-Demethylmenaquinone 8 [cytosol] + 2 H+ [cytosol] + H2 [cytosol] → 2-Demethylmenaquinol 8 [cytosol] + 2 H+ [periplasm] | several | 1.18.99.1 | WP_005141693.1 and WP_005141694.1 | -
L_LACD2: L-Lactate dehydrogenase (ubiquinone) | L-Lactate + Ubiquinone-8 → Pyruvate + Ubiquinol-8 | cytosol | 1.1.2.3 | WP_005145673.1 or (WP_005142385.1 and WP_005142387.1 and WP_085976058.1) | -
L_LACD3: L-Lactate dehydrogenase (menaquinone) | L-Lactate + Menaquinone 8 → Menaquinol 8 + Pyruvate | cytosol | 1.1.2.3 | WP_005145673.1 or (WP_005142385.1 and WP_005142387.1 and WP_085976058.1) | -
NADH10: NADH dehydrogenase (menaquinone-8 & 0 protons) | H+ + Menaquinone 8 + NADH → Menaquinol 8 + NAD+ | cytosol | - | WP_005144415.1 or WP_005148204.1 | -
NADH5: NADH dehydrogenase (ubiquinone-8 ) | H+ + NADH + Ubiquinone-8 → NAD+ + Ubiquinol-8 | cytosol | - | WP_005139905.1 or WP_005148204.1 or WP_005149144.1 | -
NADH9: NADH dehydrogenase (demethylmenaquinone-8 & 0 protons) | 2-Demethylmenaquinone 8 + H+ + NADH → 2-Demethylmenaquinol 8 + NAD+ | cytosol | - | WP_005148204.1 | -
NADPHQR2: NADPH Quinone Reductase (Ubiquinone-8) | H+ + NADPH + Ubiquinone-8 → NADP+ + Ubiquinol-8 | cytosol | - | WP_005146325.1 | -
NADPHQR3: NADPH Quinone Reductase (Menaquinone-8) | H+ + Menaquinone 8 + NADPH → Menaquinol 8 + NADP+ | cytosol | - | WP_005144415.1 | -
NADTRHD: NAD transhydrogenase | NAD+ + NADPH → NADH + NADP+ | cytosol | 1.6.1.3 | WP_005149370.1 or (WP_005142540.1 and WP_005142542.1) | -
NTRIR2x: Nitrite Reductase (NADH) | 5 H+ + 3 NADH + Nitrite → 2 H2O + 3 NAD+ + Ammonium | cytosol | 1.7.1.4 | (WP_005140215.1 and WP_005140216.1) or (WP_005144879.1 and WP_005146416.1 and WP_005146421.1) | -
QRr | H+ + NADPH + Ubiquinone → NADP+ + Ubiquinol | cytosol | - | WP_005141909.1 | -
THD2: NAD(P) transhydrogenase | NADH [cytosol] + NADP+ [cytosol] + 2 H+ [extracellular space] → 2 H+ [cytosol] + NAD+ [cytosol] + NADPH [cytosol] | several | 1.6.1.1 | WP_005142540.1 and WP_005142542.1 | -
THD2pp: NAD(P) transhydrogenase (periplasm) | NADH [cytosol] + NADP+ [cytosol] + 2 H+ [periplasm] → 2 H+ [cytosol] + NAD+ [cytosol] + NADPH [cytosol] | several | 1.6.1.1 | WP_005142540.1 and WP_005142542.1 | -
TRDR: Thioredoxin reductase (NADPH) | H+ + NADPH + Oxidized thioredoxin → NADP+ + Reduced thioredoxin | cytosol | 1.8.1.9 | WP_005139218.1 or WP_005140005.1 or WP_005142238.1 or WP_005146348.1 or WP_005146825.1 or WP_005146846.1 or WP_005148343.1 | -
CYO1a | 2 H+ [cytosol] + 2 Ferricytochrome c [cytosol] + Ubiquinol [cytosol] → 2 H+ [extracellular space] + 2 Ferrocytochrome c C42H53FeN8O6S2 [cytosol] + Ubiquinone [cytosol] | several | - | WP_005144550.1 and WP_005144551.1 and WP_085976090.1 | -
CYO1b | 0.5 O2 + 2 Ferrocytochrome c C42H53FeN8O6S2 → H2O + 2 Ferricytochrome c | cytosol | - | WP_005141600.1 and WP_005146316.1 and WP_036423035.1 and WP_085976077.1 | -

Genes: WP_005144550.1, WP_005144551.1, WP_085976090.1, WP_005141600.1, WP_005146316.1, WP_036423035.1, WP_085976077.1, WP_005149003.1, WP_005149004.1, WP_005149005.1, WP_005149006.1, WP_005143660.1, WP_005140386.1, WP_081479096.1, WP_005141693.1, WP_005141694.1, WP_005145673.1, WP_005142385.1, WP_005142387.1, WP_085976058.1, WP_005144415.1, WP_005148204.1, WP_005139905.1, WP_005149144.1, WP_005146325.1, WP_005149370.1, WP_005142540.1, WP_005142542.1, WP_005140215.1, WP_005140216.1, WP_005144879.1, WP_005146416.1, WP_005146421.1, WP_005141909.1, WP_005139218.1, WP_005140005.1, WP_005142238.1, WP_005146348.1, WP_005146825.1, WP_005146846.1, WP_005148343.1